One subsystem of Rectum.out.p_ctg.gfa.seq.fa.len.circular.fa.090 (ParkinsonLab/ChickenGIT_modeling), a genome-scale metabolic model of an organism or community that the file does not name: 51 reactions and 6 genes.

- H+ + NADH + (2E)-Dodecenoyl-[acp] → NAD + Dodecanoyl-ACP in the cytosol. Dodecanoyl-[acyl-carrier protein]:malonyl-CoA C-acyltransferase(decarboxylating, oxoacyl- and enoyl-reducing) (EC 2.3.1.85, 2.3.1.86), encoded by Rectum_out_p_ctg_gfa_seq_fa_len_circular_410467_408845 or Rectum_out_p_ctg_gfa_seq_fa_len_circular_602742_603404 or Rectum_out_p_ctg_gfa_seq_fa_len_circular_609470_610234. KEGG R04724; MetaNetX MNXR109080.
- H+ + Dodecanoyl-ACP + Malonyl-acyl-carrierprotein- → CO2 + 3-oxotetradecanoyl-acp + ACP in the cytosol. dodecanoyl-[acyl-carrier-protein]:malonyl-[acyl-carrier-protein] C-acyltransferase (decarboxylating) (EC 2.3.1.179, 2.3.1.41), encoded by Rectum_out_p_ctg_gfa_seq_fa_len_circular_410467_408845 or Rectum_out_p_ctg_gfa_seq_fa_len_circular_600766_601677 or Rectum_out_p_ctg_gfa_seq_fa_len_circular_602742_603404 or Rectum_out_p_ctg_gfa_seq_fa_len_circular_603468_604691. KEGG R04726; MetaNetX MNXR109082.
- H2O + Dodecanoyl-ACP → H+ + ACP + ddca in the cytosol. Dodecanoyl-[acyl-carrier-protein] hydrolase (EC 3.1.2.21), encoded by Rectum_out_p_ctg_gfa_seq_fa_len_circular_1052363_1050177. KEGG R04014; MetaNetX MNXR108591.
- (R)-3-Hydroxybutanoyl-[acyl-carrier protein] → H2O + But-2-enoyl-[acyl-carrier protein] in the cytosol. (3R)-3-Hydroxybutanoyl-[acyl-carrier-protein] hydro-lyase (EC 4.2.1.59, 4.2.1.58, 4.2.1.60, 4.2.1.61), no gene assigned. KEGG R04428; MetaNetX MNXR94886.
- H+ + NADH + But-2-enoyl-[acyl-carrier protein] → NAD + Butyryl-ACP in the cytosol. Butyryl-[acyl-carrier protein]:malonyl-CoA C-acyltransferase(decarboxylating, oxoacyl- and enoyl-reducing) (EC 2.3.1.85, 2.3.1.86), encoded by Rectum_out_p_ctg_gfa_seq_fa_len_circular_410467_408845 or Rectum_out_p_ctg_gfa_seq_fa_len_circular_602742_603404 or Rectum_out_p_ctg_gfa_seq_fa_len_circular_609470_610234. KEGG R04429; MetaNetX MNXR108883.
- H+ + Butyryl-ACP + Malonyl-acyl-carrierprotein- → CO2 + 3-Oxohexanoyl-[acp] + ACP in the cytosol. butyryl-[acyl-carrier protein]:malonyl-[acyl-carrier-protein] C-acyltransferase (decarboxylating) (EC 2.3.1.179, 2.3.1.41), encoded by Rectum_out_p_ctg_gfa_seq_fa_len_circular_410467_408845 or Rectum_out_p_ctg_gfa_seq_fa_len_circular_600766_601677 or Rectum_out_p_ctg_gfa_seq_fa_len_circular_602742_603404 or Rectum_out_p_ctg_gfa_seq_fa_len_circular_603468_604691. KEGG R04952; MetaNetX MNXR109245.
- (R)-3-Hydroxyacyl-[acyl-carrier protein] ⇌ H2O + But-2-enoyl-[acyl-carrier protein] in the cytosol. 3-hydroxyacyl-[acyl-carrier-protein] dehydratase (n-C4:0) (EC 4.2.1.59, 4.2.1.58, 4.2.1.60, 4.2.1.61), no gene assigned.
- D-3-Hydroxyhexanoyl-[acp] ⇌ H2O + (2E)-Hexenoyl-[acp] in the cytosol. (3R)-3-Hydroxybutanoyl-[acyl-carrier-protein] hydro-lyase (EC 2.3.1.85, 2.3.1.86), encoded by Rectum_out_p_ctg_gfa_seq_fa_len_circular_410467_408845 or Rectum_out_p_ctg_gfa_seq_fa_len_circular_602742_603404. KEGG R04954; MetaNetX MNXR94887.
- H+ + NADH + (2E)-Hexenoyl-[acp] → NAD + Hexanoyl-ACP in the cytosol. Hexanoyl-[acyl-carrier protein]:malonyl-CoA C-acyltransferase(decarboxylating, oxoacyl- and enoyl-reducing) (EC 2.3.1.85, 2.3.1.86), encoded by Rectum_out_p_ctg_gfa_seq_fa_len_circular_410467_408845 or Rectum_out_p_ctg_gfa_seq_fa_len_circular_602742_603404 or Rectum_out_p_ctg_gfa_seq_fa_len_circular_609470_610234. KEGG R04955; MetaNetX MNXR109246.
- H+ + Hexanoyl-ACP + Malonyl-acyl-carrierprotein- → CO2 + 3-oxooctanoyl-acp + ACP in the cytosol. hexanoyl-[acyl-carrier protein]:malonyl-[acyl-carrier-protein] C-acyltransferase (decarboxylating) (EC 2.3.1.179, 2.3.1.41), encoded by Rectum_out_p_ctg_gfa_seq_fa_len_circular_410467_408845 or Rectum_out_p_ctg_gfa_seq_fa_len_circular_600766_601677 or Rectum_out_p_ctg_gfa_seq_fa_len_circular_602742_603404 or Rectum_out_p_ctg_gfa_seq_fa_len_circular_603468_604691. KEGG R04957; MetaNetX MNXR109248.
- R-3-hydroxypalmitoyl-acyl-carrierprotein- ⇌ H2O + (2E)-Hexadecenoyl-[acp] in the cytosol. (3R)-3-Hydroxypalmitoyl-[acyl-carrier-protein] hydro-lyase (EC 2.3.1.85, 2.3.1.86), encoded by Rectum_out_p_ctg_gfa_seq_fa_len_circular_410467_408845 or Rectum_out_p_ctg_gfa_seq_fa_len_circular_602742_603404. KEGG R04544; MetaNetX MNXR94881.
- H+ + NADH + (2E)-Hexadecenoyl-[acp] → NAD + hexadecanoyl-acp in the cytosol. Hexadecanoyl-[acyl-carrier protein]:malonyl-CoA C-acyltransferase(decarboxylating, oxoacyl- and enoyl-reducing) (EC 2.3.1.85, 2.3.1.86), encoded by Rectum_out_p_ctg_gfa_seq_fa_len_circular_410467_408845 or Rectum_out_p_ctg_gfa_seq_fa_len_circular_602742_603404 or Rectum_out_p_ctg_gfa_seq_fa_len_circular_609470_610234. KEGG R04969; MetaNetX MNXR109258.
- H+ + NADH + (2E)-Hexadecenoyl-[acp] → NAD + Palmitoyl-ACP in the cytosol. trans hexadecenoyl-[acp] reductase (EC 1.3.1.9), encoded by Rectum_out_p_ctg_gfa_seq_fa_len_circular_609470_610234.
- H+ + Malonyl-acyl-carrierprotein- + Palmitoyl-ACP → CO2 + ACP + 3-Oxooctadecanoyl-[acyl-carrier protein] in the cytosol. 3-oxoacyl-[acyl-carrier-protein] synthase (n-C18:0) (EC 2.3.1.179, 2.3.1.41), encoded by Rectum_out_p_ctg_gfa_seq_fa_len_circular_603468_604691.
- (R)-3-Hydroxydecanoyl-[acyl-carrier protein] ⇌ H2O + (2E)-Decenoyl-[acp] in the cytosol. (3R)-3-Hydroxybutanoyl-[acyl-carrier-protein] hydro-lyase (EC 2.3.1.85, 2.3.1.86), encoded by Rectum_out_p_ctg_gfa_seq_fa_len_circular_410467_408845 or Rectum_out_p_ctg_gfa_seq_fa_len_circular_602742_603404. KEGG R04535; MetaNetX MNXR94876.
- H+ + NADH + (2E)-Decenoyl-[acp] → NAD + Decanoyl-ACP in the cytosol. Decanoyl-[acyl-carrier protein]:malonyl-CoA C-acyltransferase(decarboxylating, oxoacyl- and enoyl-reducing) (EC 2.3.1.85, 2.3.1.86), encoded by Rectum_out_p_ctg_gfa_seq_fa_len_circular_410467_408845 or Rectum_out_p_ctg_gfa_seq_fa_len_circular_602742_603404 or Rectum_out_p_ctg_gfa_seq_fa_len_circular_609470_610234. KEGG R04961; MetaNetX MNXR109252.
- H+ + Decanoyl-ACP + Malonyl-acyl-carrierprotein- → CO2 + 3-oxododecanoyl-acp + ACP in the cytosol. Decanoyl-[acyl-carrier protein]:malonyl-[acyl-carrier-protein] C-acyltransferase (decarboxylating) (EC 2.3.1.179, 2.3.1.41), encoded by Rectum_out_p_ctg_gfa_seq_fa_len_circular_410467_408845 or Rectum_out_p_ctg_gfa_seq_fa_len_circular_600766_601677 or Rectum_out_p_ctg_gfa_seq_fa_len_circular_602742_603404 or Rectum_out_p_ctg_gfa_seq_fa_len_circular_603468_604691. KEGG R04963; MetaNetX MNXR109254.
- H2O + Decanoyl-ACP → H+ + ACP + Decanoate in the cytosol. fatty-acyl-ACP hydrolase (EC 3.1.2.14), no gene assigned. KEGG R08158; MetaNetX MNXR111735.
- (R)-3-Hydroxyoctanoyl-[acyl-carrier protein] → H2O + (2E)-Octenoyl-[acp] in the cytosol. (3R)-3-Hydroxybutanoyl-[acyl-carrier-protein] hydro-lyase (EC 2.3.1.85, 2.3.1.86), encoded by Rectum_out_p_ctg_gfa_seq_fa_len_circular_410467_408845 or Rectum_out_p_ctg_gfa_seq_fa_len_circular_602742_603404. KEGG R04537; MetaNetX MNXR94888.
- H+ + NADH + (2E)-Octenoyl-[acp] → NAD + Octanoyl-ACP in the cytosol. Octanoyl-[acyl-carrier protein]:malonyl-CoA C-acyltransferase(decarboxylating, oxoacyl- and enoyl-reducing) (EC 2.3.1.85, 2.3.1.86), encoded by Rectum_out_p_ctg_gfa_seq_fa_len_circular_410467_408845 or Rectum_out_p_ctg_gfa_seq_fa_len_circular_602742_603404 or Rectum_out_p_ctg_gfa_seq_fa_len_circular_609470_610234. KEGG R04958; MetaNetX MNXR109249.
- H+ + Octanoyl-ACP + Malonyl-acyl-carrierprotein- → CO2 + 3-oxodecanoyl-acp + ACP in the cytosol. Octanoyl-[acyl-carrier protein]:malonyl-[acyl-carrier-protein] C-acyltransferase (decarboxylating) (EC 2.3.1.179, 2.3.1.41), encoded by Rectum_out_p_ctg_gfa_seq_fa_len_circular_410467_408845 or Rectum_out_p_ctg_gfa_seq_fa_len_circular_600766_601677 or Rectum_out_p_ctg_gfa_seq_fa_len_circular_602742_603404 or Rectum_out_p_ctg_gfa_seq_fa_len_circular_603468_604691. KEGG R04960; MetaNetX MNXR109251.
- H2O + Octanoyl-ACP → H+ + ACP + octanoate in the cytosol. fatty-acyl-ACP hydrolase (EC 3.1.2.14), no gene assigned. KEGG R08157; MetaNetX MNXR111734.
- HMA ⇌ H2O + (2E)-Tetradecenoyl-[acp] in the cytosol. (3R)-3-Hydroxypalmitoyl-[acyl-carrier-protein] hydro-lyase (EC 2.3.1.85, 2.3.1.86), encoded by Rectum_out_p_ctg_gfa_seq_fa_len_circular_410467_408845 or Rectum_out_p_ctg_gfa_seq_fa_len_circular_602742_603404. KEGG R04568; MetaNetX MNXR94879.
- H+ + NADH + (2E)-Tetradecenoyl-[acp] → NAD + Myristoyl-ACP in the cytosol. Tetradecanoyl-[acyl-carrier protein]:malonyl-CoA C-acyltransferase(decarboxylating, oxoacyl- and enoyl-reducing) (EC 2.3.1.85, 2.3.1.86), encoded by Rectum_out_p_ctg_gfa_seq_fa_len_circular_410467_408845 or Rectum_out_p_ctg_gfa_seq_fa_len_circular_602742_603404 or Rectum_out_p_ctg_gfa_seq_fa_len_circular_609470_610234. KEGG R04966; MetaNetX MNXR109255.
- H+ + Myristoyl-ACP + Malonyl-acyl-carrierprotein- → CO2 + 3-oxohexadecanoyl-acp + ACP in the cytosol. Tetradecanoyl-[acyl-carrier protein]:malonyl-[acyl-carrier-protein] C-acyltransferase (decarboxylating) (EC 2.3.1.179, 2.3.1.41), encoded by Rectum_out_p_ctg_gfa_seq_fa_len_circular_410467_408845 or Rectum_out_p_ctg_gfa_seq_fa_len_circular_600766_601677 or Rectum_out_p_ctg_gfa_seq_fa_len_circular_602742_603404 or Rectum_out_p_ctg_gfa_seq_fa_len_circular_603468_604691. KEGG R04968; MetaNetX MNXR109257.
- H2O + Myristoyl-ACP → H+ + ACP + Myristic acid in the cytosol. fatty-acyl-ACP hydrolase (EC 3.1.2.14), no gene assigned. KEGG R08159; MetaNetX MNXR111736.
- H+ + NADH + trans-2,3-Dehydroacyl-[acyl-carrier protein] → NAD + Acyl-[acyl-carrier protein] in the cytosol. acyl-[acyl-carrier-protein]:NAD+ oxidoreductase (EC 1.3.1.9), encoded by Rectum_out_p_ctg_gfa_seq_fa_len_circular_609470_610234. KEGG R01403; MetaNetX MNXR106970.
- R-3-hydroxypalmitoyl-acyl-carrierprotein- ⇌ H2O + 2-Hexadecenoyl-[acyl-carrier protein] in the cytosol. (3R)-3-Hydroxypalmitoyl-[acyl-carrier protein] hydro-lyase (EC 4.2.1.59, 4.2.1.58, 4.2.1.60, 4.2.1.61), no gene assigned.
- H+ + NADH + (2E)-Octadecenoyl-[acp] → NAD + Stearoyl-[acyl-carrier protein] in the cytosol. rxn07579 (EC 1.3.1.9), encoded by Rectum_out_p_ctg_gfa_seq_fa_len_circular_609470_610234. KEGG R07765; MetaNetX MNXR111353.
- H2O + Stearoyl-[acyl-carrier protein] → H+ + ACP + ocdca in the cytosol. RXN-9548 (EC 3.1.2.14), no gene assigned.
- (R)-3-hydroxy-cis-dodec-5-enoyl-[acyl-carrier protein] → H2O + trans-3-cis-5-dodecenoyl-[acyl-carrier protein] in the cytosol. 3-hydroxyacyl-[acyl-carrier-protein] dehydratase (n-C12:1) (EC 4.2.1.59, 4.2.1.58, 4.2.1.60, 4.2.1.61), no gene assigned.
- H+ + NADH + trans-3-cis-5-dodecenoyl-[acyl-carrier protein] ⇌ NAD + cis-dodec-5-enoyl-[acyl-carrier protein] in the cytosol. enoyl-[acyl-carrier-protein] reductase (NADH) (n-C12:1) (EC 1.3.1.9), encoded by Rectum_out_p_ctg_gfa_seq_fa_len_circular_609470_610234.
- H+ + Malonyl-acyl-carrierprotein- + cis-dodec-5-enoyl-[acyl-carrier protein] → CO2 + ACP + 3-oxo-cis-myristol-7-eoyl-[acyl-carrier protein] in the cytosol. 3-oxoacyl-[acyl-carrier-protein] synthase (n-C14:1) (EC 2.3.1.179, 2.3.1.41), encoded by Rectum_out_p_ctg_gfa_seq_fa_len_circular_603468_604691.
- (R)-3-hydroxy-cis-myristol-7-eoyl-[acyl-carrier protein] → H2O + trans-3-cis-7-myristoleoyl-[acyl-carrier protein] in the cytosol. 3-hydroxyacyl-[acyl-carrier-protein] dehydratase (n-C14:1) (EC 4.2.1.59, 4.2.1.58, 4.2.1.60, 4.2.1.61), no gene assigned.
- H+ + NADH + trans-3-cis-7-myristoleoyl-[acyl-carrier protein] ⇌ NAD + Tetradecenoyl-ACP in the cytosol. enoyl-[acyl-carrier-protein] reductase (NADH) (n-C14:1) (EC 1.3.1.9), encoded by Rectum_out_p_ctg_gfa_seq_fa_len_circular_609470_610234.
- H+ + Malonyl-acyl-carrierprotein- + Tetradecenoyl-ACP → CO2 + ACP + 3-oxo-cis-palm-9-eoyl-[acyl-carrier protein] in the cytosol. 3-oxoacyl-[acyl-carrier-protein] synthase (n-C16:1) (EC 2.3.1.179, 2.3.1.41), encoded by Rectum_out_p_ctg_gfa_seq_fa_len_circular_603468_604691.
- (R)-3-hydroxy-cis-palm-9-eoyl-[acyl-carrier protein] → H2O + trans-3-cis-9-palmitoleoyl-[acyl-carrier protein] in the cytosol. 3-hydroxyacyl-[acyl-carrier-protein] dehydratase (n-C16:1) (EC 4.2.1.59, 4.2.1.58, 4.2.1.60, 4.2.1.61), no gene assigned.
- H+ + NADH + trans-3-cis-9-palmitoleoyl-[acyl-carrier protein] ⇌ NAD + Hexadecenoyl-ACP in the cytosol. enoyl-[acyl-carrier-protein] reductase (NADH) (n-C16:1) (EC 1.3.1.9), encoded by Rectum_out_p_ctg_gfa_seq_fa_len_circular_609470_610234.
- H+ + Malonyl-acyl-carrierprotein- + Hexadecenoyl-ACP → CO2 + ACP + 3-oxo-cis-vacc-11-enoyl-[acyl-carrier protein] in the cytosol. 3-oxoacyl-[acyl-carrier-protein] synthase (n-C18:1) (EC 2.3.1.179, 2.3.1.41), encoded by Rectum_out_p_ctg_gfa_seq_fa_len_circular_603468_604691.
- R-3-Hydroxyoctadecanoyl-acyl-carrierprotein- → H2O + trans-octadec-2-enoyl-[acyl-carrier protein] in the cytosol. 3-hydroxyacyl-[acyl-carrier-protein] dehydratase (n-C18:0) (EC 4.2.1.59, 4.2.1.58, 4.2.1.60, 4.2.1.61), no gene assigned. KEGG R07764; MetaNetX MNXR94883.
- (R)-3-hydroxy-cis-vacc-11-enoyl-[acyl-carrier protein] → H2O + trans-3-cis-11-vacceoyl-[acyl-carrier protein] in the cytosol. 3-hydroxyacyl-[acyl-carrier-protein] dehydratase (n-C18:1) (EC 4.2.1.59, 4.2.1.58, 4.2.1.60, 4.2.1.61), no gene assigned.
- H+ + NADH + trans-3-cis-11-vacceoyl-[acyl-carrier protein] ⇌ NAD + Octadecenoyl-ACP in the cytosol. enoyl-[acyl-carrier-protein] reductase (NADH) (n-C18:1) (EC 1.3.1.9), encoded by Rectum_out_p_ctg_gfa_seq_fa_len_circular_609470_610234.
- H+ + Malonyl-acyl-carrierprotein- + cis-dec-3-enoyl-[acyl-carrier protein] → CO2 + ACP + 3-oxo-cis-dodec-5-enoyl-[acyl-carrier protein] in the cytosol. 3-oxoacyl-[acyl-carrier-protein] synthase (n-C12:1) (EC 2.3.1.179, 2.3.1.41), encoded by Rectum_out_p_ctg_gfa_seq_fa_len_circular_603468_604691.
- H2O + Octadecanoyl-ACP → H+ + ACP + ocdca in the cytosol. fatty-acyl-ACP hydrolase (EC 3.1.2.14), no gene assigned.
- 12 H+ + 8 NADPH + 4 Malonyl-acyl-carrierprotein- + Iso-C6:0 ACP → 4 H2O + 8 NADP + 4 CO2 + 4 ACP + Iso-C14:0 ACP in the cytosol. b-ketoacyl synthetase (Iso-C14:0) (EC 2.3.1.179, 2.3.1.41), encoded by Rectum_out_p_ctg_gfa_seq_fa_len_circular_603468_604691.
- 12 H+ + 8 NADPH + 4 Malonyl-acyl-carrierprotein- + Iso-C7:0 ACP → 4 H2O + 8 NADP + 4 CO2 + 4 ACP + iso-C15:0 ACP in the cytosol. b-ketoacyl synthetase (Iso-C15:0) (EC 2.3.1.179, 2.3.1.41), encoded by Rectum_out_p_ctg_gfa_seq_fa_len_circular_603468_604691.
- 15 H+ + 10 NADPH + 5 Malonyl-acyl-carrierprotein- + Fatty Acid (n-C5:0 ACP) → 5 H2O + 10 NADP + 5 CO2 + 5 ACP + pentadecanoyl-ACP (n-C15:0ACP) in the cytosol. b-ketoacyl synthetase (C15:0) (EC 2.3.1.179, 2.3.1.41), encoded by Rectum_out_p_ctg_gfa_seq_fa_len_circular_603468_604691.
- 15 H+ + 10 NADPH + 5 Malonyl-acyl-carrierprotein- + Iso-C6:0 ACP → 5 H2O + 10 NADP + 5 CO2 + 5 ACP + Iso-C16:0 ACP in the cytosol. b-ketoacyl synthetase (Iso-C16:0) (EC 2.3.1.179, 2.3.1.41), encoded by Rectum_out_p_ctg_gfa_seq_fa_len_circular_603468_604691.
- 18 H+ + 12 NADPH + 6 Malonyl-acyl-carrierprotein- + Fatty Acid (n-C5:0 ACP) → 6 H2O + 12 NADP + 6 CO2 + 6 ACP + heptadecanoyl-ACP (n-C17:0ACP) in the cytosol. b-ketoacyl synthetase (C17:0) (EC 2.3.1.179, 2.3.1.41), encoded by Rectum_out_p_ctg_gfa_seq_fa_len_circular_603468_604691.
- H+ + Malonyl-acyl-carrierprotein- → CO2 + Acetyl-ACP in the cytosol. MALONYL-ACPDECARBOX-RXN (EC 2.3.1.179, 2.3.1.41), encoded by Rectum_out_p_ctg_gfa_seq_fa_len_circular_603468_604691.
- H+ + Malonyl-acyl-carrierprotein- + Acetyl-ACP → CO2 + Acetoacetyl-ACP + ACP in the cytosol. Acyl-[acyl-carrier-protein]:malonyl-[acyl-carrier-protein] C-acyltransferase (decarboxylating) (EC 2.3.1.179, 2.3.1.41), encoded by Rectum_out_p_ctg_gfa_seq_fa_len_circular_410467_408845 or Rectum_out_p_ctg_gfa_seq_fa_len_circular_600766_601677 or Rectum_out_p_ctg_gfa_seq_fa_len_circular_602742_603404 or Rectum_out_p_ctg_gfa_seq_fa_len_circular_603468_604691. KEGG R04355; MetaNetX MNXR100912.

Genes: Rectum_out_p_ctg_gfa_seq_fa_len_circular_410467_408845, Rectum_out_p_ctg_gfa_seq_fa_len_circular_602742_603404, Rectum_out_p_ctg_gfa_seq_fa_len_circular_609470_610234, Rectum_out_p_ctg_gfa_seq_fa_len_circular_600766_601677, Rectum_out_p_ctg_gfa_seq_fa_len_circular_603468_604691, Rectum_out_p_ctg_gfa_seq_fa_len_circular_1052363_1050177

Subsystem: palmitoleate biosynthesis I (from (5Z)-dodec-5-enoate)